Pathway: 2-Oxocarboxylic acid metabolism - Flavobacterium sp. CFS9
KEGG pathway flq01210
Organism: Flavobacterium sp. CFS9 (Prokaryotes > Bacteria > Bacteroidota > Flavobacterium)
Genes are placed on KEGG's reference pathway by orthology. The organism may not use every step.
Only part of this genome's gene assignments is listed here.
Class: Pathway map

[Isoleucine biosynthesis, pyruvate => 2-oxobutanoate (module M00535, complete in this genome)]
1. Pyruvate => (R)-2-Methylmalate. Reaction R07399.
2. (R)-2-Methylmalate => 2-Methylmaleate. (R)-2-Methylmalate <=> 2-Methylmaleate + H2O (R03896, EC 4.2.1.35). Catalysed by 3-isopropylmalate/(R)-2-methylmalate dehydratase small subunit: leuD (CFS9_18620).
3. 2-Methylmaleate => D-erythro-3-Methylmalate. 2-Methylmaleate + H2O <=> D-erythro-3-Methylmalate (R03898, EC 4.2.1.35). Catalysed by 3-isopropylmalate/(R)-2-methylmalate dehydratase small subunit: leuD.
4. D-erythro-3-Methylmalate => 2-Oxobutanoate. 2-Oxobutanoate + CO2 + NADH + H+ <=> D-erythro-3-Methylmalate + NAD+ (R00994, EC 1.1.1.85). Catalysed by 3-isopropylmalate dehydrogenase: leuB_1 (CFS9_18600), leuB_2 (CFS9_35930).

[Leucine biosynthesis, 2-oxoisovalerate => 2-oxoisocaproate (module M00432, complete in this genome)]
1. 3-Methyl-2-oxobutanoic acid + Acetyl-CoA => alpha-Isopropylmalate. Reaction R01213.
2. alpha-Isopropylmalate => (2R,3S)-3-Isopropylmalate. alpha-Isopropylmalate <=> 2-Isopropylmaleate + H2O (R03968, EC 4.2.1.33). Catalysed by 3-isopropylmalate/(R)-2-methylmalate dehydratase small subunit: leuD. Then: (2R,3S)-3-Isopropylmalate <=> 2-Isopropylmaleate + H2O (R04001, EC 4.2.1.33). Catalysed by 3-isopropylmalate/(R)-2-methylmalate dehydratase small subunit: leuD.
3. (2R,3S)-3-Isopropylmalate => 4-Methyl-2-oxopentanoate. (2R,3S)-3-Isopropylmalate + NAD+ <=> (2S)-2-Isopropyl-3-oxosuccinate + NADH + H+ (R04426, EC 1.1.1.85). Catalysed by 3-isopropylmalate dehydrogenase: leuB_1, leuB_2. Then: 4-Methyl-2-oxopentanoate + CO2 <=> (2S)-2-Isopropyl-3-oxosuccinate (R01652). Non-enzymatic.

[Valine/isoleucine biosynthesis, pyruvate => valine / 2-oxobutanoate => isoleucine (module M00019, partly present)]
1. Pyruvate => (S)-2-Acetolactate. (S)-2-Acetolactate + CO2 <=> 2 Pyruvate (R00226, EC 2.2.1.6). Catalysed by acetolactate synthase I/III small subunit: ilvN (CFS9_35900).
2. (S)-2-Acetolactate <=> 3-Hydroxy-3-methyl-2-oxobutanoic acid (R05071, EC 1.1.1.86). Catalysed by ketol-acid reductoisomerase: ilvC (CFS9_35890).
3. 3-Hydroxy-3-methyl-2-oxobutanoic acid => (R)-2,3-Dihydroxy-3-methylbutanoate. (R)-2,3-Dihydroxy-3-methylbutanoate + NADP+ <=> 3-Hydroxy-3-methyl-2-oxobutanoic acid + NADPH + H+ (R04440, EC 1.1.1.86). Catalysed by ketol-acid reductoisomerase: ilvC.
Alternative to steps 2-3: (S)-2-Acetolactate => (R)-2,3-Dihydroxy-3-methylbutanoate. (R)-2,3-Dihydroxy-3-methylbutanoate + NADP+ <=> (S)-2-Acetolactate + NADPH + H+ (R04439, EC 1.1.1.86). Catalysed by ketol-acid reductoisomerase: ilvC.
4. (R)-2,3-Dihydroxy-3-methylbutanoate => 3-Methyl-2-oxobutanoic acid. Reaction R04441.
5. 3-Methyl-2-oxobutanoic acid <=> L-Valine. L-Valine + 2-Oxoglutarate <=> 3-Methyl-2-oxobutanoic acid + L-Glutamate (R01214, EC 2.6.1.42). Catalysed by branched-chain amino acid aminotransferase: CFS9_07720.
6. New starting compound: 2-Oxobutanoate => (S)-2-Aceto-2-hydroxybutanoate. Pyruvate + 2-Oxobutanoate <=> (S)-2-Aceto-2-hydroxybutanoate + CO2 (R08648, EC 2.2.1.6). Catalysed by acetolactate synthase I/III small subunit: ilvN.
7. (S)-2-Aceto-2-hydroxybutanoate <=> (R)-3-Hydroxy-3-methyl-2-oxopentanoate (R05069, EC 1.1.1.86). Catalysed by ketol-acid reductoisomerase: ilvC.
8. (R)-3-Hydroxy-3-methyl-2-oxopentanoate => (R)-2,3-Dihydroxy-3-methylpentanoate. (R)-2,3-Dihydroxy-3-methylpentanoate + NADP+ <=> (R)-3-Hydroxy-3-methyl-2-oxopentanoate + NADPH + H+ (R05068, EC 1.1.1.86). Catalysed by ketol-acid reductoisomerase: ilvC.
9. (R)-2,3-Dihydroxy-3-methylpentanoate => (S)-3-Methyl-2-oxopentanoic acid. Reaction R05070.
10. (S)-3-Methyl-2-oxopentanoic acid <=> L-Isoleucine. L-Isoleucine + 2-Oxoglutarate <=> (S)-3-Methyl-2-oxopentanoic acid + L-Glutamate (R02199, EC 2.6.1.42). Catalysed by branched-chain amino acid aminotransferase: CFS9_07720.

[Ornithine biosynthesis, glutamate => ornithine (module M00028, partly present)]
1. L-Glutamate => N-Acetyl-L-glutamate. Reaction R00259.
2. N-Acetyl-L-glutamate => N-Acetyl-L-glutamate 5-phosphate. ATP + N-Acetyl-L-glutamate <=> ADP + N-Acetyl-L-glutamate 5-phosphate (R02649, EC 2.7.2.8). Catalysed by acetylglutamate kinase: argB (CFS9_33400).
3. N-Acetyl-L-glutamate 5-phosphate => N-Acetyl-L-glutamate 5-semialdehyde. N-Acetyl-L-glutamate 5-semialdehyde + Orthophosphate + NADP+ <=> N-Acetyl-L-glutamate 5-phosphate + NADPH + H+ (R03443, EC 1.2.1.38). Catalysed by N-acetyl-gamma-glutamyl-phosphate reductase: argC (CFS9_33350).
4. N-Acetyl-L-glutamate 5-semialdehyde => N-Acetylornithine. N-Acetylornithine + 2-Oxoglutarate <=> N-Acetyl-L-glutamate 5-semialdehyde + L-Glutamate (R02283, EC 2.6.1.11). Catalysed by acetylornithine/N-succinyldiaminopimelate aminotransferase: CFS9_31970.
5. N-Acetylornithine => L-Ornithine. Reaction R00669 or R02282.

[Further reactions]
L-Aspartate 4-semialdehyde => L-2,4-Diaminobutanoate. L-Glutamate + L-Aspartate 4-semialdehyde <=> 2-Oxoglutarate + L-2,4-Diaminobutanoate (R06977, EC 2.6.1.76). Catalysed by diaminobutyrate-2-oxoglutarate transaminase: CFS9_39590.
2-Oxoglutarate => Succinyl-CoA. 2-Oxoglutarate + CoA + NAD+ <=> Succinyl-CoA + CO2 + NADH + H+ (R08549, EC 1.2.1.105). Catalysed by dihydrolipoyl dehydrogenase: lpdA_1 (CFS9_01750), lpdA_2 (CFS9_27150).
2-Oxoadipate => Glutaryl-CoA. 2-Oxoadipate + CoA + NAD+ <=> Glutaryl-CoA + CO2 + NADH + H+ (R01933, EC 1.2.1.-). Catalysed by dihydrolipoyl dehydrogenase: lpdA_1, lpdA_2.
Pyruvate => Acetyl-CoA. Pyruvate + CoA + NAD+ <=> Acetyl-CoA + CO2 + NADH + H+ (R00209, EC 1.2.1.104). Catalysed by pyruvate dehydrogenase E1 component subunit alpha: pdhA (CFS9_21050); dihydrolipoyl dehydrogenase: lpdA_1, lpdA_2.
3-Methyl-2-oxobutanoic acid => 2-Methylpropanoyl-CoA. 3-Methyl-2-oxobutanoic acid + CoA + NAD+ <=> 2-Methylpropanoyl-CoA + CO2 + NADH + H+ (R01210, EC 1.2.1.25). Catalysed by dihydrolipoyl dehydrogenase: lpdA_1, lpdA_2.
2-Oxobutanoate <=> (S)-2-Aminobutanoate. (S)-2-Aminobutanoate + 2-Oxoglutarate <=> 2-Oxobutanoate + L-Glutamate (R10991, EC 2.6.1.42). Catalysed by branched-chain amino acid aminotransferase: CFS9_07720.
(S)-3-Methyl-2-oxopentanoic acid => (S)-2-Methylbutanoyl-CoA. (S)-3-Methyl-2-oxopentanoic acid + CoA + NAD+ <=> (S)-2-Methylbutanoyl-CoA + CO2 + NADH + H+ (R03171, EC 1.2.1.25). Catalysed by dihydrolipoyl dehydrogenase: lpdA_1, lpdA_2.
alpha-Isopropylmalate => (2R,3S)-3-Isopropylmalate. (2R,3S)-3-Isopropylmalate <=> alpha-Isopropylmalate (R10170, EC 4.2.1.33). Catalysed by 3-isopropylmalate/(R)-2-methylmalate dehydratase small subunit: leuD.
(2R,3S)-3-Isopropylmalate => 4-Methyl-2-oxopentanoate. (2R,3S)-3-Isopropylmalate + NAD+ <=> 4-Methyl-2-oxopentanoate + CO2 + NADH + H+ (R10052, EC 1.1.1.85). Catalysed by 3-isopropylmalate dehydrogenase: leuB_1, leuB_2.
4-Methyl-2-oxopentanoate <=> L-Leucine. L-Leucine + 2-Oxoglutarate <=> 4-Methyl-2-oxopentanoate + L-Glutamate (R01090, EC 2.6.1.42). Catalysed by branched-chain amino acid aminotransferase: CFS9_07720.
4-Methyl-2-oxopentanoate => 3-Methylbutanoyl-CoA. 4-Methyl-2-oxopentanoate + CoA + NAD+ <=> 3-Methylbutanoyl-CoA + CO2 + NADH + H+ (R01651, EC 1.2.1.25). Catalysed by dihydrolipoyl dehydrogenase: lpdA_1, lpdA_2.
Links 2-Oxo-5-methylthiopentanoic acid and Homomethionine. 2-Oxo-5-methylthiopentanoic acid + L-Amino acid <=> Homomethionine + 2-Oxo acid (R08622, EC 2.6.1.-). Catalysed by branched-chain amino acid aminotransferase: CFS9_07720.
Links 2-Oxo-6-methylthiohexanoic acid and Dihomomethionine. 2-Oxo-6-methylthiohexanoic acid + L-Amino acid <=> Dihomomethionine + 2-Oxo acid (R08626, EC 2.6.1.-). Catalysed by branched-chain amino acid aminotransferase: CFS9_07720.

[Modules complete in this genome]
Citrate cycle, second carbon oxidation, 2-oxoglutarate => oxaloacetate (M00011)
Isoleucine biosynthesis, pyruvate => 2-oxobutanoate (M00535)
Leucine biosynthesis, 2-oxoisovalerate => 2-oxoisocaproate (M00432)
